A KEGG organism pathway
Organism: Bombus vancouverensis nearcticus (Eukaryotes > Animals > Insects > Hymenoptera)
Derived from the reference map by orthology, which does not show that the pathway is active here.

[Reaction sequence 1]
(1) D-Fructose 6-phosphate => D-Glucosamine 6-phosphate. L-Glutamine + D-Fructose 6-phosphate <=> L-Glutamate + D-Glucosamine 6-phosphate (R00768, EC 2.6.1.16). Catalysed by glutamine---fructose-6-phosphate transaminase (isomerizing): Gfat2 (117162678).
(2) D-Glucosamine 6-phosphate => N-Acetyl-D-glucosamine 6-phosphate. Acetyl-CoA + D-Glucosamine 6-phosphate <=> CoA + N-Acetyl-D-glucosamine 6-phosphate (R02058, EC 2.3.1.4). Catalysed by glucosamine-phosphate N-acetyltransferase: Gnpnat (117156297).
(3) N-Acetyl-D-glucosamine 6-phosphate <=> N-Acetyl-alpha-D-glucosamine 1-phosphate (R08193, EC 5.4.2.3). Catalysed by phosphoacetylglucosamine mutase: nst (117165797).
(4) N-Acetyl-alpha-D-glucosamine 1-phosphate => UDP-N-acetyl-alpha-D-glucosamine. UTP + N-Acetyl-alpha-D-glucosamine 1-phosphate <=> Diphosphate + UDP-N-acetyl-alpha-D-glucosamine (R00416, EC 2.7.7.23). Catalysed by UDP-N-acetylglucosamine/UDP-N-acetylgalactosamine diphosphorylase: mmy (117156528).

[Reaction sequence 2]
(1) alpha-D-Glucose => alpha-D-Glucose 6-phosphate. ATP + alpha-D-Glucose <=> ADP + alpha-D-Glucose 6-phosphate (R01786, EC 2.7.1.1). Catalysed by hexokinase: 117155916, Hex-A (117157390).
(2) alpha-D-Glucose 6-phosphate => D-Glucose 1-phosphate. D-Glucose 1-phosphate <=> alpha-D-Glucose 6-phosphate (R00959, EC 5.4.2.2). Catalysed by phosphoglucomutase: Pgm1 (117157290); phosphoglucomutase / phosphopentomutase: Pgm2a (117156048).
(3) D-Glucose 1-phosphate => UDP-glucose. UTP + D-Glucose 1-phosphate <=> Diphosphate + UDP-glucose (R00289, EC 2.7.7.9). Catalysed by UTP--glucose-1-phosphate uridylyltransferase: UGP (117154601).

[Reaction sequence 3]
(1) D-Mannose => D-Mannose 6-phosphate. ATP + D-Mannose <=> ADP + D-Mannose 6-phosphate (R01326, EC 2.7.1.1). Catalysed by hexokinase: 117155916, Hex-A.
(2) D-Mannose 6-phosphate <=> D-Mannose 1-phosphate (R01818, EC 5.4.2.8). Catalysed by phosphomannomutase: Pmm2 (117156577).
(3) D-Mannose 1-phosphate => GDP-mannose. GTP + D-Mannose 1-phosphate <=> Diphosphate + GDP-mannose (R00885, EC 2.7.7.13). Catalysed by mannose-1-phosphate guanylyltransferase: Gmppa (117155224), Gmppb (117156526).

[Reaction sequence 4]
(1) alpha-D-Galactose => alpha-D-Galactose 1-phosphate. ATP + alpha-D-Galactose <=> ADP + alpha-D-Galactose 1-phosphate (R01092, EC 2.7.1.6). Catalysed by galactokinase: 117160632.
(2) alpha-D-Galactose 1-phosphate => UDP-alpha-D-galactose. UDP-glucose + alpha-D-Galactose 1-phosphate <=> D-Glucose 1-phosphate + UDP-alpha-D-galactose (R00955, EC 2.7.7.12). Catalysed by UDPglucose--hexose-1-phosphate uridylyltransferase: Galt (117164622), 117164680.

[Reaction sequence 5]
(1) GDP-mannose => GDP-4-dehydro-6-deoxy-D-mannose. GDP-mannose <=> GDP-4-dehydro-6-deoxy-D-mannose + H2O (R00888, EC 4.2.1.47). Catalysed by GDPmannose 4,6-dehydratase: Gmd (117153467).
(2) GDP-4-dehydro-6-deoxy-D-mannose => GDP-L-fucose. GDP-L-fucose + NADP+ <=> GDP-4-dehydro-6-deoxy-D-mannose + NADPH + H+ (R05692, EC 1.1.1.271). Catalysed by GDP-L-fucose synthase: Gmer (117157009).

[Reaction sequence 6 (genes listed for only part of it)]
(1) UDP-glucose => UDP-glucuronate. UDP-glucose + H2O + 2 NAD+ <=> UDP-glucuronate + 2 NADH + 2 H+ (R00286, EC 1.1.1.22). Catalysed by UDPglucose 6-dehydrogenase: sgl (117163980).
(2) UDP-glucuronate => UDP-D-xylose. UDP-glucuronate <=> UDP-D-xylose + CO2 (R01384, EC 4.1.1.35). Catalysed by UDP-glucuronate decarboxylase: Uxs (117164172).
(3) UDP-D-xylose <=> UDP-L-arabinose. Reaction R01473. No gene is listed for this step.

[Further reactions]
  N-Acetylneuraminate 9-phosphate => N-Acetylneuraminate. N-Acetylneuraminate 9-phosphate + H2O <=> N-Acetylneuraminate + Orthophosphate (R01805, EC 3.1.3.29). Catalysed by N-acylneuraminate-9-phosphatase: 117166227.
  D-Fructose 6-phosphate <=> D-Mannose 6-phosphate. D-Mannose 6-phosphate <=> D-Fructose 6-phosphate (R00772, EC 5.3.1.8). Catalysed by mannose-6-phosphate isomerase: Mpi (117158972).
  N-Acetyl-alpha-D-galactosamine 1-phosphate => UDP-N-acetyl-D-galactosamine. UTP + N-Acetyl-alpha-D-galactosamine 1-phosphate <=> Diphosphate + UDP-N-acetyl-D-galactosamine (R10183, EC 2.7.7.83). Catalysed by UDP-N-acetylglucosamine/UDP-N-acetylgalactosamine diphosphorylase: mmy.
  myo-Inositol => D-Glucuronate. myo-Inositol + Oxygen <=> D-Glucuronate + H2O (R01184, EC 1.13.99.1). Catalysed by inositol oxygenase: Miox (117158130).
  N-Acetyl-D-glucosamine => N-Acetyl-D-glucosamine 6-phosphate. ATP + N-Acetyl-D-glucosamine <=> ADP + N-Acetyl-D-glucosamine 6-phosphate (R01201, EC 2.7.1.59). Catalysed by N-acetylglucosamine kinase: Nagk (117164466).
  UDP-glucose <=> UDP-alpha-D-galactose (R00291, EC 5.1.3.2). Catalysed by UDP-glucose 4-epimerase: 117158497, Gale (117164916).
  alpha-D-Glucose 6-phosphate <=> D-Fructose 6-phosphate (R13199, EC 5.3.1.9). Catalysed by glucose-6-phosphate isomerase: Pgi (117166225).
  D-Fructose => D-Fructose 6-phosphate. ATP + D-Fructose <=> ADP + D-Fructose 6-phosphate (R00760, EC 2.7.1.1). Catalysed by hexokinase: 117155916, Hex-A.
  D-Glucosamine => D-Glucosamine 6-phosphate. ATP + D-Glucosamine <=> ADP + D-Glucosamine 6-phosphate (R01961, EC 2.7.1.1). Catalysed by hexokinase: 117155916, Hex-A.
  N-Acetyl-D-galactosamine => N-Acetyl-alpha-D-galactosamine 1-phosphate. N-Acetyl-D-galactosamine + ATP <=> N-Acetyl-alpha-D-galactosamine 1-phosphate + ADP (R08967, EC 2.7.1.157). Catalysed by N-acetylgalactosamine kinase: Galk (117153357).

The pathway described above: Biosynthesis of nucleotide sugars - Bombus vancouverensis nearcticus
KEGG pathway bvan01250
Class: Pathway map

[Modules complete in this genome]
  UDP-Glc biosynthesis, Glc => UDP-Glc (M00549)
  UDP-Gal biosynthesis, Gal => UDP-Gal (M00554)
  UDP-GlcNAc biosynthesis, eukaryotes, Fru-6P => UDP-GlcNAc (M00892)
  GDP-L-Fuc biosynthesis, GDP-Man => GDP-L-Fuc (M01016)
  UDP-GlcNAc biosynthesis, GlcNAc => UDP-GlcNAc (M01003)
  GDP-Man biosynthesis, Man => GDP-Man (M01015)
  GDP-Man biosynthesis, Fru-6P => GDP-Man (M01000)
